sergej_iAOP358 (behzadk/ParaGEM): genome-scale metabolic model of an organism or community that the file does not name
File sergej_iAOP358.xml in the GitHub repository behzadk/ParaGEM.

The model has 811 reactions, 699 metabolites and 0 genes. Metabolites by compartment: cytosol 412, boundary 96, bxtX 96, extracellular space 95.
The model file names no subsystems; reactions are grouped by the subsystem or pathway that their identifiers have in BiGG, VMH, KEGG or MetaCyc, so a group may be only a fragment of its pathway.

Subsystems (reactions, genes):
- Transport: 292, 0
- Reactions with no subsystem: 105, 0
- Exchange and demand reactions: 96, 0
- Purine metabolism: 45, 0
- Pyrimidine metabolism: 40, 0
- Glycolysis / Gluconeogenesis: 14, 0
- Pentose phosphate pathway: 14, 0
- Phenylalanine, tyrosine and tryptophan biosynthesis: 13, 0
- Glycine, serine and threonine metabolism: 13, 0
- Arginine and proline metabolism: 9, 0
- Alanine, aspartate and glutamate metabolism: 8, 0
- Cysteine and methionine metabolism: 8, 0
- Pentose and glucuronate interconversions: 8, 0
- Terpenoid backbone biosynthesis: 8, 0
- Galactose metabolism: 7, 0
- Amino sugar and nucleotide sugar metabolism: 7, 0
- Histidine metabolism: 7, 0
- Nicotinate and nicotinamide metabolism: 7, 0
- Pantothenate and CoA biosynthesis: 6, 0
- Glycerophospholipid metabolism: 6, 0
- Riboflavin metabolism: 6, 0
- Phenylalanine metabolism: 5, 0
- Streptomycin biosynthesis: 5, 0
- One carbon pool by folate: 5, 0
- Glycerolipid metabolism: 5, 0
- Folate biosynthesis: 5, 0
- Valine, leucine and isoleucine biosynthesis: 5, 0
- Starch and sucrose metabolism: 4, 0
- Lysine biosynthesis: 4, 0
- Ubiquinone and other terpenoid-quinone biosynthesis: 4, 0
- Methane metabolism: 3, 0
- Glutathione metabolism: 3, 0
- Pyruvate metabolism: 3, 0
- Thiamine metabolism: 3, 0
- Taurine and hypotaurine metabolism: 2, 0
- L-methionine degradation III: 2, 0
- Peptidoglycan biosynthesis: 2, 0
- Butanoate metabolism: 2, 0
- D-Alanine metabolism: 2, 0
- Citrate cycle (TCA cycle): 2, 0
- Tryptophan metabolism: 2, 0
- Sulfur metabolism: 2, 0
- L-tryptophan degradation VIII (to tryptophol): 1, 0
- L-phenylalanine biosynthesis III (cytosolic, plants): 1, 0
- S-methyl-5-thio-alpha-D-ribose 1-phosphate degradation II: 1, 0
- L-lysine biosynthesis I: 1, 0
- Fatty acid biosynthesis: 1, 0
- Fatty Acid Degradation: 1, 0
- Carbon fixation pathways in prokaryotes: 1, 0
- glycerol degradation I: 1, 0
- Synthesis and degradation of ketone bodies: 1, 0
- superpathway of branched chain amino acid biosynthesis: 1, 0
- lactose and galactose degradation I: 1, 0
- C4 photosynthetic carbon assimilation cycle, NADP-ME type: 1, 0
- L-malate degradation I: 1, 0
- D-Glutamine and D-glutamate metabolism: 1, 0
- Benzoate degradation: 1, 0
- Fructose and mannose metabolism: 1, 0
- superoxide radicals degradation: 1, 0
- sulfur oxidation IV (intracellular sulfur): 1, 0
- pentose phosphate pathway (oxidative branch) I: 1, 0
- 1,3-propanediol biosynthesis (engineered): 1, 0
- superpathway of cytosolic glycolysis (plants), pyruvate dehydrogenase and TCA cycle: 1, 0
- Carbon fixation in photosynthetic organisms: 1, 0